AGORA2 Eubacterium sp 14 2: Glutamate metabolism
Organism: Eubacterium sp 14 2
5 reactions and 10 genes.

1. glutamate racemase (GLUR), EC 5.1.1.3
   D-Glutamate ⇌ L-glutamate  (cytosol)
   Genes: C805_RS19640

2. Glutamine Synthetase (GLNS), EC 6.3.1.2
   ATP + L-glutamate + Ammonium → ADP + L-glutamine + H+ + phosphate  (cytosol)
   Genes: C805_RS20700 or (C805_RS10235 or C805_RS22500)

3. glutaminase (GLUN), EC 1.4.1.13, 1.4.7.1, 3.5.1.2, 3.5.1.38, 4.3.3.6, 6.3.4.2, 6.3.5.2, 6.3.5.4, 6.3.5.5
   L-glutamine + H2O → L-glutamate + Ammonium  (cytosol)
   Genes: C805_RS19960

4. glutamate dehydrogenase (NADP) (GLUDy), EC 1.4.1.4
   L-glutamate + H2O + NADP+ ⇌ 2-Oxoglutarate + H+ + NADPH + Ammonium  (cytosol)
   Genes: C805_RS21980

5. L-Glutamate:NADP+ oxidoreductase (transaminating) (GLUOX), EC 1.4.1.13
   2 L-glutamate + NADP+ ⇌ 2-Oxoglutarate + L-glutamine + H+ + NADPH  (cytosol)
   Genes: (C805_RS12905 or C805_RS21695 or C805_RS24725) and C805_RS12910

Genes: C805_RS20700, C805_RS10235, C805_RS22500, C805_RS21980, C805_RS19960, C805_RS12905, C805_RS21695, C805_RS24725, C805_RS12910, C805_RS19640